Fatty acid activation in an organism or community that the file does not name
Subsystem of Skeletal Muscle ['T1(81439)'] (ACabbia/tissueModels-distance), a genome-scale metabolic model of an organism or community that the file does not name. It holds 28 reactions and 8 genes.
The model file names no subsystems; reactions are grouped by the subsystem or pathway that their identifiers have in BiGG, VMH, KEGG or MetaCyc, so a group may be only a fragment of its pathway.

reaction | equation | compartment | EC | gene rule | PMID
FACOAL150: fatty-acid--CoA ligase | ATP(4-) + coenzyme A(4-) + pentadecanoic acid ⇌ AMP(2-) + diphosphate(3-) + pentadecanoyl Coenzyme A | cytoplasm | - | HGNC:3571 or HGNC:3569 or HGNC:3570 or HGNC:3570 or HGNC:16496 or HGNC:16496 | -
FACOAL170: fatty-acid--CoA ligase | ATP(4-) + coenzyme A(4-) + margarate ⇌ AMP(2-) + heptadecanoyl coa + diphosphate(3-) | cytoplasm | - | HGNC:3571 or HGNC:3569 or HGNC:3570 or HGNC:3570 or HGNC:16496 or HGNC:16496 | -
FACOAL1812: fatty-acid--CoA ligase | ATP(4-) + coenzyme A(4-) + trans-vaccenate ⇌ AMP(2-) + (11E)-octadecenoyl-CoA(4-) + diphosphate(3-) | cytoplasm | - | HGNC:3569 | -
FACOAL1813: fatty-acid--CoA ligase | ATP(4-) + coenzyme A(4-) + elaidate ⇌ AMP(2-) + trans-2-octadecenoyl-CoA + diphosphate(3-) | cytoplasm | - | HGNC:3569 | -
FACOAL1821: fatty-acid--CoA ligase | ATP(4-) + coenzyme A(4-) + linoleate ⇌ AMP(2-) + linoleoyl-CoA + diphosphate(3-) | cytoplasm | 6.2.1.3 | HGNC:24174 or HGNC:3569 or HGNC:3570 or HGNC:3571 | -
FACOAL1822: fatty-acid--CoA ligase | ATP(4-) + coenzyme A(4-) + linoelaidic acid (all trans C18:2) ⇌ AMP(2-) + linoelaidyl coenzyme A + diphosphate(3-) | cytoplasm | - | HGNC:3569 | -
FACOAL1831: fatty-acid--CoA ligase | ATP(4-) + coenzyme A(4-) + gamma-linolenate ⇌ AMP(2-) + gamma-linolenoyl-CoA(4-) + diphosphate(3-) | cytoplasm | - | HGNC:16496 or HGNC:16526 or HGNC:24174 or HGNC:3569 or HGNC:3570 or HGNC:3571 | -
FACOAL1832: fatty-acid--CoA ligase | ATP(4-) + coenzyme A(4-) + alpha-linolenate ⇌ AMP(2-) + alpha-linolenoyl-CoA + diphosphate(3-) | cytoplasm | 6.2.1.3 | HGNC:3569 | -
FACOAL184: fatty-acid--CoA ligase | ATP(4-) + coenzyme A(4-) + all-cis-octadeca-6,9,12,15-tetraenoic acid ⇌ AMP(2-) + diphosphate(3-) + (6Z,9Z,12Z,15Z)-octadecatetraenoyl-CoA(4-) | cytoplasm | - | HGNC:3569 | -
FACOAL203: fatty-acid--CoA ligase | ATP(4-) + coenzyme A(4-) + all-cis-icosa-8,11,14-trienoate ⇌ AMP(2-) + all-cis-icosa-8,11,14-trienoyl-CoA + diphosphate(3-) | cytoplasm | - | HGNC:3569 | -
FACOAL2042: fatty-acid--CoA ligase | ATP(4-) + coenzyme A(4-) + icosatetraenoic acid ⇌ AMP(2-) + (8Z,11Z,14Z,17Z)-icosatetraenoyl-CoA(4-) + diphosphate(3-) | cytoplasm | - | HGNC:3569 | -
FACOAL205: fatty-acid--CoA ligase | ATP(4-) + coenzyme A(4-) + all-cis-5,8,11,14,17-icosapentaenoate ⇌ AMP(2-) + diphosphate(3-) + (5Z,8Z,11Z,14Z,17Z)-icosapentaenoyl-CoA(4-) | cytoplasm | - | HGNC:3569 or HGNC:16496 | -
FACOAL206: fatty-acid--CoA ligase | ATP(4-) + coenzyme A(4-) + phytanate ⇌ AMP(2-) + phytanoyl-CoA(4-) + diphosphate(3-) | cytoplasm | 6.2.1.24 | HGNC:10996 | -
FACOAL224: fatty-acid--CoA ligase | all-cis-docosa-7,10,13,16-tetraenoic acid + ATP(4-) + coenzyme A(4-) ⇌ (7Z,10Z,13Z,16Z)-docosatetraenoyl-CoA(4-) + AMP(2-) + diphosphate(3-) | cytoplasm | - | HGNC:3569 | -
FACOAL2251: fatty-acid--CoA ligase | ATP(4-) + coenzyme A(4-) + (4Z,7Z,10Z,13Z,16Z)-docosa-4,7,10,13,16-pentaenoic acid ⇌ AMP(2-) + docosa-4,7,10,13,16-pentaenoyl coenzyme A + diphosphate(3-) | cytoplasm | - | HGNC:3569 | -
FACOAL2252: fatty-acid--CoA ligase | ATP(4-) + (7Z,10Z,13Z,16Z,19Z)-docosapentaenoic acid + coenzyme A(4-) ⇌ AMP(2-) + (7Z,10Z,13Z,16Z,19Z)-docosapentaenoyl-CoA(4-) + diphosphate(3-) | cytoplasm | - | HGNC:3569 | -
FACOAL244_1: fatty-acid--CoA ligase | ATP(4-) + coenzyme A(4-) + tetracosatetraenoic acid n-6 ⇌ AMP(2-) + diphosphate(3-) + tetracosatetraenoyl coenzyme A | cytoplasm | - | HGNC:3569 | -
FACOAL245_1: fatty-acid--CoA ligase | ATP(4-) + coenzyme A(4-) + tetracosapentaenoic acid, n-6 ⇌ AMP(2-) + diphosphate(3-) + (6Z,9Z,12Z,15Z,18Z)-tetracosapentaenoyl-CoA(4-) | cytoplasm | - | HGNC:3569 or HGNC:16496 | -
FACOAL245_2: fatty-acid--CoA ligase | ATP(4-) + coenzyme A(4-) + (6Z,9Z,12Z,15Z,18Z)-tetracosapentaenoate ⇌ AMP(2-) + diphosphate(3-) + (6Z,9Z,12Z,15Z,18Z)-tetracosapentaenoyl-CoA | cytoplasm | - | HGNC:3569 | -
FACOAL246_1: fatty-acid--CoA ligase | ATP(4-) + coenzyme A(4-) + (6Z,9Z,12Z,15Z,18Z,21Z)-tetracosahexaenoate ⇌ AMP(2-) + diphosphate(3-) + (6Z,9Z,12Z,15Z,18Z,21Z)-tetracosahexaenoyl-CoA(4-) | cytoplasm | - | HGNC:3569 or HGNC:16496 | -
FACOAL260: fatty-acid--CoA ligase (n-C26:0) | ATP(4-) + coenzyme A(4-) + cerotate ⇌ AMP(2-) + hexacosanoyl-CoA(4-) + diphosphate(3-) | cytoplasm | - | HGNC:3569 | -
FACOAL161: fatty-acid--CoA ligase (hexadecenoate) | ATP(4-) + coenzyme A(4-) + palmitoleate → AMP(2-) + (E)-hexadec-2-enoyl-CoA(4-) + diphosphate(3-) | cytoplasm | - | HGNC:24174 or HGNC:3569 | -
FACOAL191: fatty-acid--CoA ligase | ATP(4-) + coenzyme A(4-) + pristanic acid → AMP(2-) + diphosphate(3-) + pristanoyl-CoA | cytoplasm | - | HGNC:10996 | -
FACOAL200: fatty-acid--CoA ligase (arachidate, n-C20:0) | arachidate + ATP(4-) + coenzyme A(4-) → AMP(2-) + icosanoyl-CoA + diphosphate(3-) | cytoplasm | - | HGNC:3569 | -
FACOAL204: fatty-acid--CoA ligase | arachidonate + ATP(4-) + coenzyme A(4-) → AMP(2-) + arachidonoyl-CoA(4-) + diphosphate(3-) | cytoplasm | 6.2.1.15 | HGNC:3570 or HGNC:3570 or HGNC:3569 or HGNC:3571 or HGNC:3571 or HGNC:16496 or HGNC:16496 | -
FACOAL240: fatty-acid--CoA ligase | ATP(4-) + coenzyme A(4-) + lignocerate → AMP(2-) + diphosphate(3-) + tetracosanoyl-CoA(4-) | cytoplasm | - | HGNC:3569 | -
FACOAL241: fatty-acid--CoA ligase | ATP(4-) + coenzyme A(4-) + (15Z)-tetracosenoate → AMP(2-) + (15Z)-tetracosenoyl-CoA(4-) + diphosphate(3-) | cytoplasm | - | HGNC:3569 | -
FACOAL40im: fatty-acid--CoA ligase (butanoate, n-C4:0), mitochondrial | ATP(4-) + butyrate + coenzyme A(4-) → AMP(2-) + butyryl-CoA(4-) + diphosphate(3-) | mitochondrion | 6.2.1.2 | HGNC:18049 | -

Genes: HGNC:3571, HGNC:3569, HGNC:3570, HGNC:16496, HGNC:24174, HGNC:16526, HGNC:10996, HGNC:18049